Aminosugar metabolism in uncultured Clostridium sp ERR1022385
Subsystem of AGORA2 uncultured Clostridium sp ERR1022385, a genome-scale metabolic model of uncultured Clostridium sp ERR1022385, version 2.01. It holds 18 reactions and 30 genes.

1. N-acetylgalactosamine-6-phosphate amidohydrolase, EC 3.5.1.25
   N-Acetyl-D-galactosamine 6-phosphate + H2O → Acetate + D-galactosamine-6-phosphate  (cytosol)
   Genes: uncultured_Clostridium_sp_ERR1022385.RAST.CDS.2517 or uncultured_Clostridium_sp_ERR1022385.RAST.CDS.5579

2. Hexosaminidase, EC 3.2.1.52
   N,N-diacetylchitobiose + H2O ⇌ 2 N-acetyl-D-glucosamine  (cytosol)
   Genes: uncultured_Clostridium_sp_ERR1022385.RAST.CDS.4664

3. N-Acetylglucosamine 2-Epimerase, EC 5.1.3.8
   N-acetyl-D-glucosamine ⇌ N-acetyl-D-mannosamine  (cytosol)
   Genes: uncultured_Clostridium_sp_ERR1022385.RAST.CDS.2915

4. N-acetylneuraminate synthase, EC 2.5.1.56, 4.1.3.19
   N-acetyl-D-mannosamine + H2O + Phosphoenolpyruvate → N-acetylneuraminate + phosphate  (cytosol)
   Genes: uncultured_Clostridium_sp_ERR1022385.RAST.CDS.3728

5. N-Acetylneuraminate lyase, EC 4.1.3.3
   N-acetylneuraminate → N-acetyl-D-mannosamine + Pyruvate  (cytosol)
   Genes: uncultured_Clostridium_sp_ERR1022385.RAST.CDS.179

6. N-Acetyl-D-Mannosamine Kinase, EC 2.7.1.60
   N-acetyl-D-mannosamine + ATP → N-acetyl-D-mannosamine 6-phosphate(2-) + ADP + H+  (cytosol)
   Genes: uncultured_Clostridium_sp_ERR1022385.RAST.CDS.3445

7. N-acetylmannosamine 6-phosphate epimerase, EC 5.1.3.9
   N-acetyl-D-mannosamine 6-phosphate(2-) ⇌ N-acetyl-D-glucosamine 6-phosphate(2-)  (cytosol)
   Genes: uncultured_Clostridium_sp_ERR1022385.RAST.CDS.3440 or uncultured_Clostridium_sp_ERR1022385.RAST.CDS.177

8. N-Acetylglucosamine-6-Phosphate Deacetylase, EC 3.5.1.25
   N-acetyl-D-glucosamine 6-phosphate(2-) + H2O → Acetate + D-Glucosamine 6-phosphate  (cytosol)
   Genes: uncultured_Clostridium_sp_ERR1022385.RAST.CDS.2517 or uncultured_Clostridium_sp_ERR1022385.RAST.CDS.5579

9. Glucosamine-6-Phosphate Deaminase, EC 3.5.99.6
   D-Glucosamine 6-phosphate + H2O → D-Fructose 6-phosphate + Ammonium  (cytosol)
   Genes: uncultured_Clostridium_sp_ERR1022385.RAST.CDS.4868 or uncultured_Clostridium_sp_ERR1022385.RAST.CDS.2516

10. Glutamine-Fructose-6-Phosphate Transaminase, EC 2.6.1.16
   D-Fructose 6-phosphate + L-glutamine → D-Glucosamine 6-phosphate + L-glutamate  (cytosol)
   Genes: uncultured_Clostridium_sp_ERR1022385.RAST.CDS.278 or uncultured_Clostridium_sp_ERR1022385.RAST.CDS.6689

11. CMP Sialic Acid Synthase, EC 2.7.7.43
   N-acetylneuraminate + CTP → CMP-N-acetyl-beta-neuraminate(2-) + Diphosphate  (cytosol)
   Genes: uncultured_Clostridium_sp_ERR1022385.RAST.CDS.3729

12. UDP-N-Acetylglucosamine Diphosphorylase, EC 2.7.7.23
   N-Acetyl-D-glucosamine 1-phosphate + H+ + UTP → Diphosphate + UDP-N-acetyl-alpha-D-glucosamine(2-)  (cytosol)
   Genes: uncultured_Clostridium_sp_ERR1022385.RAST.CDS.5537 and (uncultured_Clostridium_sp_ERR1022385.RAST.CDS.3522 or uncultured_Clostridium_sp_ERR1022385.RAST.CDS.5537)

13. UDP-N-acetylglucosamine 2-epimerase, EC 5.1.3.14
   UDP-N-acetyl-alpha-D-glucosamine(2-) ⇌ UDP-N-acetyl-D-mannosamine  (cytosol)

14. beta-1,4-N-acetylmannosaminyltransferase, EC 2.4.1.187
   UDP-N-acetyl-D-mannosamine + Undecaprenyl diphospho N-acetyl-glucosamine ⇌ N-Acetyl-beta-D-mannosaminyl-1,4-N-acetyl-D- glucosaminyldiphosphoundecaprenol + H+ + UDP  (cytosol)
   Genes: uncultured_Clostridium_sp_ERR1022385.RAST.CDS.3659

15. UDP-N-Acetylglucosamine 4-Epimerase, EC 5.1.3.7
   UDP-N-acetyl-alpha-D-glucosamine(2-) ⇌ UDP-N-acetyl-D-galactosamine(2-)  (cytosol)

16. UDP-N-acetylglucosamine acyltransferase, EC 2.3.1.129
   (R)-3-Hydroxytetradecanoyl-[acyl-carrier protein] + UDP-N-acetyl-alpha-D-glucosamine(2-) ⇌ acyl carrier protein + UDP-3-O-(3-hydroxytetradecanoyl)-N-acetylglucosamine  (cytosol)
   Genes: uncultured_Clostridium_sp_ERR1022385.RAST.CDS.996 or uncultured_Clostridium_sp_ERR1022385.RAST.CDS.6598 or uncultured_Clostridium_sp_ERR1022385.RAST.CDS.2976 or uncultured_Clostridium_sp_ERR1022385.RAST.CDS.2887 or uncultured_Clostridium_sp_ERR1022385.RAST.CDS.4623 or uncultured_Clostridium_sp_ERR1022385.RAST.CDS.3694 or uncultured_Clostridium_sp_ERR1022385.RAST.CDS.566

17. UDP-N-acetylglucosamine 1-carboxyvinyltransferase (EC 2.5.1.7)
   Phosphoenolpyruvate + UDP-N-acetyl-alpha-D-glucosamine(2-) ⇌ phosphate + UDP-N-acetyl-3-O-(1-carboxyvinyl)-D-glucosamine  (cytosol)
   Genes: uncultured_Clostridium_sp_ERR1022385.RAST.CDS.2046 or uncultured_Clostridium_sp_ERR1022385.RAST.CDS.1623 or uncultured_Clostridium_sp_ERR1022385.RAST.CDS.4634 or uncultured_Clostridium_sp_ERR1022385.RAST.CDS.1894

18. UDPgalactopyranose mutase, EC 5.4.99.9
   UDP-D-galactose(2-) → UDP-D-galacto-1,4-furanose  (cytosol)
   Genes: uncultured_Clostridium_sp_ERR1022385.RAST.CDS.6629 or uncultured_Clostridium_sp_ERR1022385.RAST.CDS.5658